Nicotinate and nicotinamide metabolism in Chlamydia pneumoniae CWL029
Subsystem of KBase model GCF_000008745.1, a genome-scale metabolic model of Chlamydia pneumoniae CWL029. It holds 8 reactions.
The model file names no subsystems; reactions are grouped by the subsystem or pathway that their identifiers have in BiGG, VMH, KEGG or MetaCyc, so a group may be only a fragment of its pathway.

1. Nicotinamide amidohydrolase, EC 3.5.1.19, 3.5.1.4
   NH3 + Niacin → H2O + Nicotinamide  (cytosol)
   KEGG R01268

2. NAD+ glycohydrolase, EC 3.2.2.5, 3.2.2.6
   H+ + Nicotinamide + ADPribose → H2O + NAD  (cytosol)
   KEGG R00102

3. NADP+ 2'-phosphohydrolase, EC 3.1.3.-, 3.1.3.2
   NAD + Phosphate → H2O + NADP  (cytosol)
   KEGG R00118

4. L-aspartate:oxygen oxidoreductase, EC 1.4.3.16
   O2 + L-Aspartate → H2O2 + H+ + Iminoaspartate  (cytosol)
   KEGG R00481

5. glycerone phosphate:iminosuccinate alkyltransferase (cyclizing), EC 2.5.1.72
   Glycerone-phosphate + Iminoaspartate → 2 H2O + Phosphate + Quinolinate  (cytosol)
   KEGG R04292

6. Nicotinate-nucleotide:pyrophosphate phosphoribosyltransferase (carboxylating), EC 2.4.2.19
   H+ + PRPP + Quinolinate → CO2 + PPi + Nicotinate ribonucleotide  (cytosol)
   KEGG R03348

7. Nicotinamide-D-ribonucleotide amidohydrolase, EC 3.5.1.42
   NH3 + Nicotinate ribonucleotide → H2O + Nicotinamide ribonucleotide  (cytosol)
   KEGG R02322

8. ATP:nicotinamide-nucleotide adenylyltransferase, EC 2.7.7.1, 2.7.7.18
   ATP + Nicotinamide ribonucleotide → NAD + PPi  (cytosol)
   KEGG R00137